One subsystem of AGORA2 Escherichia coli 4 0967, a genome-scale metabolic model of Escherichia coli 4 0967, version 2.01: 11 reactions and 24 genes.

1. Alanyl Aminopeptidase (Cys-Gly), EC 3.4.11.1, 3.4.11.2, 3.4.11.23, 3.4.13.-, 3.4.13.18
   L-cysteinylglycine + Water => L-cysteine + Glycine  (cytosol)
   Genes: (WP_001018194.1 or EC40967_RS20975) or EC40967_RS19120 or EC40967_RS12685 or EC40967_RS11940 or EC40967_RS21445 or EC40967_RS30335 or (EC40967_RS13360 or WP_000133579.1) or (EC40967_RS30335 or EC40967_RS19425)

2. Gamma-Glutamylcysteine Synthetase, EC 6.3.2.2
   ATP + L-cysteine + L-glutamate => ADP + gamma-L-Glutamyl-L-cysteine + proton + hydrogenphosphate  (cytosol)
   Genes: WP_001130618.1 or WP_000611804.1 or EC40967_RS14055

3. Glutathione Synthetase, EC 6.3.2.3
   ATP + gamma-L-Glutamyl-L-cysteine + Glycine => ADP + Reduced glutathione + proton + hydrogenphosphate  (cytosol)
   Genes: EC40967_RS15940 or WP_000593273.1

4. Glutathione: 15-HPETE oxidoreductase
   15(S)-HPETE(1-) + 2 Reduced glutathione <=> Oxidized glutathione + Water + (15S)-15-Hydroxy-5,8,11-cis-13-trans-eicosatetraenoate  (cytosol)
   Genes: WP_001154187.1 or EC40967_RS17020

5. glutathione disulfide reductase, EC 1.8.1.7
   2 Reduced glutathione + Nicotinamide adenine dinucleotide phosphate <=> Oxidized glutathione + proton + Nicotinamide adenine dinucleotide phosphate - reduced  (cytosol)
   Genes: WP_000160808.1 or EC40967_RS05435

6. Glutathione Peroxidase, EC 1.11.1.9
   2 Reduced glutathione + Hydrogen peroxide => Oxidized glutathione + 2 Water  (cytosol)
   Genes: (EC40967_RS17020 or WP_001154187.1) or (WP_001154187.1 or EC40967_RS17020)

7. 5-Oxoproline Amidohydrolase (ATP-Hydrolysing) (Ir), EC 3.5.2.9
   5-oxoprolinate + ATP + 2 Water => ADP + L-glutamate + proton + hydrogenphosphate  (cytosol)
   Genes: WP_000105566.1 or EC40967_RS15885

8. (5-Glutamyl)-peptide:amino-acid 5-glutamyltransferase, EC 2.3.2.2
   L-3-Cyanoalanine + L-glutamate + proton <=> gamma-Glutamyl-beta-cyanoalanine + Water  (cytosol)
   Genes: WP_000595086.1 or EC40967_RS05750

9. (5-Glutamyl)-peptide:amino-acid 5-glutamyltransferase, EC 2.3.2.2
   L-3-Cyanoalanine + L-glutamate + 2 proton => gamma-Glutamyl-3-aminopropiononitrile + Carbon dioxide + Water  (cytosol)
   Genes: EC40967_RS05750 or WP_000595086.1

10. Gamma-glutamyltransferase, EC 2.3.2.2
   L-cysteinylglycine + L-glutamate => Reduced glutathione + Water  (cytosol)
   Genes: WP_000595086.1 or EC40967_RS05750

11. trypanothione:hydroperoxide oxidoreductase
   N1,N8-Bis(glutathionyl)spermidine + Hydroperoxide <=> Water + ROH + Trypanothione disulfide  (cytosol)
   Genes: WP_001068682.1

Subsystem: Glutathione metabolism